Nitrogen metabolism in Streptococcus pneumoniae (strain P1031)
Subsystem of Path2Models BMID000000140475, a genome-scale metabolic model of Streptococcus pneumoniae (strain P1031). It holds 8 reactions and 8 genes.
The model assigns no subsystems; reactions are grouped by the KEGG pathway of their KEGG reaction, so a group may be only a fragment of its pathway. Arrows are two-way because the pipeline did not curate directions.

1. L-Glutamate:ammonia ligase (ADP-forming) (MNXR32767_i), EC 6.3.1.2
   H(+) + L-glutamine zwitterion + ADP + phosphate ⇌ NH4(+) + ATP + L-glutamate  (intracellular)
   Genes: SPP_0524 or MetaCyc_GHE7_517_MONOMER

2. L-Glutamate:NADP+ oxidoreductase (deaminating) (MNXR33333_i), EC 1.4.1.13, 1.4.1.2, 1.4.1.3, 1.4.1.4
   H2O + NADP(+) + L-glutamate ⇌ H(+) + NH4(+) + 2-oxoglutarate + NADPH  (intracellular)
   Genes: SPP_1344 or MetaCyc_GHE7_1319_MONOMER

3. L-glutamate:NAD+ oxidoreductase (deaminating) (MNXR32818_i), EC 1.4.1.2, 1.4.1.3, 1.4.1.4
   H2O + NAD(+) + L-glutamate ⇌ H(+) + NADH(2-) + NH4(+) + 2-oxoglutarate  (intracellular)
   Genes: SPP_1344

4. L-glutamate:NAD+ oxidoreductase (transaminating) (MNXR31608_i), EC 1.4.1.14
   H(+) + NADH(2-) + 2-oxoglutarate + L-glutamine zwitterion ⇌ NAD(+) + 2 L-glutamate  (intracellular)
   Genes: SPP_1344

5. L-Glutamate:NADP+ oxidoreductase (transaminating) (MNXR31609_i), EC 1.4.1.13
   H(+) + 2-oxoglutarate + L-glutamine zwitterion + NADPH ⇌ NADP(+) + 2 L-glutamate  (intracellular)
   Genes: SPP_1344

6. Carbon-dioxide:ammonia ligase (ADP-forming,carbamate-phosphorylating) (MNXR6370_i), EC 6.3.4.16
   3 H(+) + carbamoyl phosphate(2-) + 2 ADP + phosphate ⇌ CO(2) + NH4(+) + H2O + 2 ATP  (intracellular)
   Genes: SPP_2201 or MetaCyc_GHE7_875_MONOMER

7. carbonate hydro-lyase (carbon-dioxide-forming) (MNXR2856_i), EC 1.6.5.4, 4.2.1.1
   H(+) + bicarbonate ⇌ CO(2) + H2O  (intracellular)
   Genes: SPP_0089 or MetaCyc_GHE7_88_MONOMER

8. ATP:carbamate phosphotransferase (MNXR5992_i), EC 2.7.2.2, 6.3.4.16
   ATP + carbamate ⇌ carbamoyl phosphate(2-) + ADP  (intracellular)
   Genes: SPP_2201

Genes: SPP_1344, MetaCyc_GHE7_1319_MONOMER, SPP_0524, MetaCyc_GHE7_517_MONOMER, SPP_0089, MetaCyc_GHE7_88_MONOMER, SPP_2201, MetaCyc_GHE7_875_MONOMER